Nicotinate and nicotinamide metabolism in Phocaeicola dorei DSM 17855
Subsystem of . (ModelSEED/MicrobiomeNotebooks), a genome-scale metabolic model of Phocaeicola dorei DSM 17855. It holds 15 reactions and 16 genes.
The model file names no subsystems; reactions are grouped by the subsystem or pathway that their identifiers have in BiGG, VMH, KEGG or MetaCyc, so a group may be only a fragment of its pathway.

1. NAD+ phosphohydrolase, EC 3.6.1.22, 3.6.1.9
   H2O + NAD -> AMP + 2 H+ + Nicotinamide ribonucleotide  (cytosol)
   Genes: NONBJF_15990

2. Nicotinamide ribonucleotide phosphohydrolase, EC 3.1.3.5
   H2O + Nicotinamide ribonucleotide -> Phosphate + N-Ribosylnicotinamide  (cytosol)
   Genes: NONBJF_00745 or NONBJF_00750 or NONBJF_15305 or NONBJF_10435

3. N-Ribosylnicotinamide:orthophosphate ribosyltransferase, EC 2.4.2.1
   Phosphate + N-Ribosylnicotinamide <-> H+ + Nicotinamide + Ribose 1-phosphate  (cytosol)
   Genes: NONBJF_08925 or NONBJF_20530 or NONBJF_08925

4. Nicotinate D-ribonucleoside:orthophosphate ribosyltransferase, EC 2.4.2.1
   Phosphate + Nicotinate D-ribonucleoside <-> H+ + Niacin + Ribose 1-phosphate  (cytosol)
   Genes: NONBJF_08925 or NONBJF_20530

5. Nicotinate D-ribonucleotide:diphosphate phosphoribosyltransferase, EC 2.4.2.11
   PRPP + Niacin -> PPi + Nicotinate ribonucleotide  (cytosol)

6. Nicotinate D-ribonucleotide phosphohydrolase, EC 3.1.3.5
   H2O + Nicotinate ribonucleotide -> Phosphate + Nicotinate D-ribonucleoside  (cytosol)
   Genes: NONBJF_00745 or NONBJF_00750 or NONBJF_15305 or NONBJF_10435 or NONBJF_14330 or NONBJF_16385

7. Nicotinamide-D-ribonucleotide amidohydrolase, EC 3.5.1.42
   H2O + Nicotinamide ribonucleotide <-> NH3 + Nicotinate ribonucleotide  (cytosol)
   Genes: NONBJF_18765

8. ATP:nicotinamide-nucleotide adenylyltransferase, EC 2.7.7.1, 2.7.7.18
   ATP + Nicotinate ribonucleotide <-> PPi + Deamido-NAD  (cytosol)
   Genes: NONBJF_09125

9. Deamido-NAD+:L-glutamine amido-ligase (AMP-forming), EC 6.3.5.1
   H2O + ATP + L-Glutamine + Deamido-NAD -> NAD + PPi + AMP + L-Glutamate + 2 H+  (cytosol)
   Genes: NONBJF_12445

10. deamido-NAD+:ammonia ligase (AMP-forming), EC 6.3.1.5, 6.3.5.1
   ATP + NH3 + Deamido-NAD -> NAD + PPi + AMP + 2 H+  (cytosol)
   Genes: NONBJF_12445

11. ATP:nicotinamide-nucleotide adenylyltransferase, EC 2.7.7.1, 2.7.7.18
   ATP + Nicotinamide ribonucleotide -> NAD + PPi  (cytosol)
   Genes: NONBJF_09125

12. ATP:NAD+ 2'-phosphotransferase, EC 2.7.1.23
   ATP + NAD <-> NADP + ADP + H+  (cytosol)
   Genes: NONBJF_02430

13. L-aspartate:oxygen oxidoreductase, EC 1.4.3.16
   O2 + L-Aspartate -> H2O2 + H+ + Iminoaspartate  (cytosol)
   Genes: NONBJF_06455

14. glycerone phosphate:iminosuccinate alkyltransferase (cyclizing), EC 2.5.1.72
   Glycerone-phosphate + Iminoaspartate -> 2 H2O + Phosphate + Quinolinate  (cytosol)
   Genes: NONBJF_06695

15. Nicotinate-nucleotide:pyrophosphate phosphoribosyltransferase (carboxylating), EC 2.4.2.19
   H+ + PRPP + Quinolinate -> CO2 + PPi + Nicotinate ribonucleotide  (cytosol)
   Genes: NONBJF_12495